Phenylalanine metabolism in Escherichia coli O104 H4 str 11 02093
Subsystem of AGORA2 Escherichia coli O104 H4 str 11 02093, a genome-scale metabolic model of Escherichia coli O104 H4 str 11 02093, version 2.01. It holds 33 reactions and 40 genes.

1. 3-hydroxycinnamate hydroxylase (3HCINNMH), EC 1.14.13.-
   3-hydroxycinnamic acid + H+ + NADH + O2 -> 2,3-dihydroxicinnamic acid + H2O + NAD+  (cytosol)
   Genes: BAE58_RS12995
   MetaNetX MNXR156

2. 2,3-dihydroxycinnamate 1,2-dioxygenase (DHCINDO), EC 1.13.11.16
   2,3-dihydroxicinnamic acid + O2 -> H+ + 2-hydroxy-6-ketononatrienedioate  (cytosol)
   Genes: BAE58_RS13000
   MetaNetX MNXR1547

3. 2-hydroxy-6-ketononotrienedioate hydrolase (HKNTDH), EC 3.7.1.14
   H2O + 2-hydroxy-6-ketononatrienedioate -> Fumarate + H+ + 2-Oxopent-4-enoate  (cytosol)
   Genes: BAE58_RS13005
   MetaNetX MNXR79300

4. 2-oxopent-4-enoate hydratase (OP4ENH), EC 4.2.1.80
   H2O + 2-Oxopent-4-enoate -> 4-Hydroxy-2-oxopentanoate  (cytosol)
   Genes: WP_000160720.1 or BAE58_RS13010
   MetaNetX MNXR69594

5. 4-hydroxy-2-oxopentanoate aldolase (HOPNTAL), EC 4.1.3.39
   4-Hydroxy-2-oxopentanoate -> Acetaldehyde + Pyruvate  (cytosol)
   Genes: (BAE58_RS13020 or WP_001013499.1) or (WP_001013499.1 or BAE58_RS13020)
   MetaNetX MNXR2997

6. 3-(3-hydroxy-phenyl)propionate hydroxylase (3HPPPNH), EC 1.14.13.-
   3-(3-hydroxy-phenyl)propionate + H+ + NADH + O2 -> 3-(2,3-Dihydroxyphenyl)propanoate + H2O + NAD+  (cytosol)
   Genes: BAE58_RS12995
   MetaNetX MNXR162

7. 2,3-dihydroxypheylpropionate 1,2-dioxygenase (HPPPNDO), EC 1.13.11.16
   3-(2,3-Dihydroxyphenyl)propanoate + O2 -> H+ + 2-Hydroxy-6-oxonona-2,4-diene-1,9-dioate  (cytosol)
   Genes: BAE58_RS13000
   MetaNetX MNXR75896

8. 2-hydroxy-6-ketonona-2,4-dienedioic acid hydrolase (HKNDDH), EC 3.7.1.-
   H2O + 2-Hydroxy-6-oxonona-2,4-diene-1,9-dioate -> H+ + 2-Oxopent-4-enoate + Succinate  (cytosol)
   Genes: BAE58_RS13005
   MetaNetX MNXR71753

9. Cinnamate dioxygenase (CINNDO), EC 1.14.12.19, 1.14.12.-
   trans-Cinnamate + H+ + NADH + O2 -> cis-3-(3-carboxyethenyl)-3,5-cyclohexadiene-1,2-diol + NAD+  (cytosol)
   Genes: BAE58_RS25050 or BAE58_RS25055
   MetaNetX MNXR1169

10. 2,3-dihydroxycinnamate dehydrogenase (DHCIND), EC 1.3.1.87
   cis-3-(3-carboxyethenyl)-3,5-cyclohexadiene-1,2-diol + NAD+ -> 2,3-dihydroxicinnamic acid + H+ + NADH  (cytosol)
   Genes: BAE58_RS25065
   MetaNetX MNXR1546

11. 3-deoxy-D-arabino-heptulosonate 7-phosphate synthetase (DDPA), EC 4.1.2.15
   D-Erythrose 4-phosphate + H2O + Phosphoenolpyruvate -> 2-Dehydro-3-deoxy-D-arabino-heptonate 7-phosphate + phosphate  (cytosol)
   Genes: unknown gene and (BAE58_RS25395 or BAE58_RS14970 or BAE58_RS18895) and unknown gene
   MetaNetX MNXR1486

12. 3-dehydroquinate synthase (DHQS), EC 4.2.3.4
   2-Dehydro-3-deoxy-D-arabino-heptonate 7-phosphate -> 3-Dehydroquinate + phosphate  (cytosol)
   Genes: BAE58_RS03685 or WP_000439846.1
   MetaNetX MNXR1594

13. 3-dehydroquinate dehydratase, irreversible (DHQTi), EC 4.2.1.10
   3-Dehydroquinate -> 3-Dehydroshikimate + H2O  (cytosol)
   Genes: BAE58_RS18830
   MetaNetX MNXR55233

14. shikimate dehydrogenase (SHK3Dr), EC 1.1.1.25
   3-Dehydroshikimate + H+ + NADPH <-> NADP+ + Shikimate  (cytosol)
   Genes: BAE58_RS03205 or BAE58_RS18825 or WP_000727834.1 or WP_000451211.1 or WP_000383460.1
   MetaNetX MNXR55917

15. shikimate:NAD+ 3-oxidoreductase (SHK3OR)
   NAD+ + Shikimate <-> 3-Dehydroshikimate + H+ + NADH  (cytosol)
   Genes: WP_000383460.1

16. shikimate kinase (SHKK), EC 2.7.1.71
   ATP + Shikimate -> ADP + H+ + Shikimate 5-phosphate  (cytosol)
   Genes: 1240771.3.752_1.peg
   MetaNetX MNXR4842

17. 3-phosphoshikimate 1-carboxyvinyltransferase (PSCVT), EC 2.5.1.19
   Phosphoenolpyruvate + Shikimate 5-phosphate <-> 5-O-(1-Carboxyvinyl)-3-phosphoshikimate + phosphate  (cytosol)
   Genes: 1240771.3.3220_6.peg
   MetaNetX MNXR4464

18. chorismate synthase (CHORS), EC 4.2.3.5
   5-O-(1-Carboxyvinyl)-3-phosphoshikimate -> chorismate + phosphate  (cytosol)
   Genes: 1240771.3.4758_9.peg
   MetaNetX MNXR1160

19. chorismate mutase (CHORM), EC 5.4.99.5
   chorismate -> Prephenate  (cytosol)
   Genes: 1240771.3.2728_10.peg or 1240771.3.5046_10_13.peg or 1240771.3.5047_10_23.peg
   MetaNetX MNXR1159

20. L-arogenate aminotransferase (LAGAT)
   L-Arogenate + 2-Oxoglutarate <-> L-glutamate + Prephenate  (cytosol)
   Genes: WP_001297164.1 or BAE58_RS02155

21. Phenylalanine Transaminase (PHETA1), EC 2.6.1.1, 2.6.1.42, 2.6.1.5, 2.6.1.57, 2.6.1.58, 2.6.1.9
   2-Oxoglutarate + L-phenylalanine <-> L-glutamate + keto-phenylpyruvate  (cytosol)
   Genes: 1240771.3.1540_16.peg or 1240771.3.2165_21.peg or 1240771.3.3241_21.peg or 1240771.3.4455_20.peg
   Rhea 25155; KEGG R00694; MetaNetX MNXR102631

22. L-arogenate:2-oxoglutarate aminotransferase (LARGNAT), EC 2.6.1.57
   L-Arogenate + Oxaloacetate <-> L-aspartate + Prephenate  (cytosol)
   Genes: 1240771.3.1540_16.peg or 1240771.3.2165_21.peg or 1240771.3.3241_21.peg or 1240771.3.4455_20.peg
   MetaNetX MNXR8691

23. prephenate dehydratase (PPNDH), EC 4.2.1.51
   H+ + Prephenate -> CO2 + H2O + keto-phenylpyruvate  (cytosol)
   Genes: 1240771.3.5046_10_13.peg
   MetaNetX MNXR4404

24. L-quinate:NADP+ 3-oxidoreductase (QUI3OR)
   NADP+ + Quinate <-> 3-Dehydroquinate + H+ + NADPH  (cytosol)
   Genes: WP_000383460.1

25. Quinate:NAD+ 5-oxidoreductase (QUI5OR)
   NAD+ + Quinate <-> 3-Dehydroquinate + H+ + NADH  (cytosol)
   Genes: WP_000383460.1

26. Melilotate 3-monooxygenase (MELTOX), EC 1.14.13.4
   H+ + Melilotate + NADH + O2 -> 3-(2,3-Dihydroxyphenyl)propanoate + H2O + NAD+  (cytosol)
   Genes: BAE58_RS12995
   MetaNetX MNXR7422

27. L-Phenylalanine Carboxy-Lyase (PHYCBOXL), EC 4.1.1.28, 4.1.1.53
   H+ + L-phenylalanine -> CO2 + 2-phenylethanamine  (cytosol)
   Genes: BAE58_RS07105 or WP_001005579.1
   Rhea 19720; KEGG R00699; MetaNetX MNXR102650

28. Phenylpropanoate Dioxygenase (PPPNDO), EC 1.14.12.19
   H+ + NADH + O2 + Phenylpropanoate -> cis-3-(3-carboxyethyl)-3,5-cyclohexadiene-1,2-diol + NAD+  (cytosol)
   Genes: BAE58_RS25050 or BAE58_RS25055 or (BAE58_RS25070 and BAE58_RS25060)
   MetaNetX MNXR4410

29. 2,3-dihydroxyphenylpropionate dehydrogenase (DHPPD), EC 1.3.1.87
   cis-3-(3-carboxyethyl)-3,5-cyclohexadiene-1,2-diol + NAD+ -> 3-(2,3-Dihydroxyphenyl)propanoate + H+ + NADH  (cytosol)
   Genes: BAE58_RS25065
   MetaNetX MNXR1582

30. Phenylacetaldehyde:NAD+ Oxidoreductase Phenylalanine Metabolism Styrene Degradation (r0545), EC 1.2.1.5
   H2O + NAD+ + phenylacetaldehyde -> 2 H+ + NADH + phenylacetate  (cytosol)
   Genes: WP_000138619.1 or BAE58_RS09240
   MetaNetX MNXR652

31. Phenylacetate Coenzyme A Ligase (PACCOAL), EC 6.2.1.30
   ATP + CoA + phenylacetate -> AMP + phenylacetyl-CoA(4-) + Diphosphate  (cytosol)
   Genes: BAE58_RS09305
   Rhea 20959; KEGG R02539; MetaNetX MNXR102315

32. predicted multicomponent oxygenase/reductase subunit for phenylacetic acid degradation (PHACOAO), EC 1.14.13.149
   H2O + O2 + phenylacetyl-CoA(4-) -> cis-dihydrodiol derivative of phenylacetyl-CoA  (cytosol)

33. Beta-ketoadipyl-CoA thiolase (KACOAT2), EC 2.3.1.16
   CoA + cis-dihydrodiol derivative of phenylacetyl-CoA + H2O -> Acetyl-CoA + 3-hydroxyadipyl-CoA  (cytosol)